One subsystem of AGORA 1.03 Eggerthella sp. YY7918, a genome-scale metabolic model of Eggerthella sp. YY7918: 120 reactions and 105 genes.

1. Demand for ATP, Cytosolic
   ATP + H2O -> ADP + H+ + phosphate  (cytosol)

2. DNA replication
   -> DNA replication  (cytosol)
   Genes: 502558.6.peg.6 and 502558.6.peg.5 and 502558.6.peg.1239 and (502558.6.peg.460 or 502558.6.peg.1449) and 502558.6.peg.1360 and 502558.6.peg.1978 and 502558.6.peg.1645 and 502558.6.peg.83 and 502558.6.peg.1682 and 502558.6.peg.1023 and 502558.6.peg.1683 and 502558.6.peg.1009 and 502558.6.peg.1 and (502558.6.peg.755 or 502558.6.peg.268) and (502558.6.peg.882 or 502558.6.peg.2339) and 502558.6.peg.2 and 502558.6.peg.1181 and 502558.6.peg.2059

3. Protein biosynthesis
   -> Protein biosynthesis  (cytosol)
   Genes: 502558.6.peg.727 and 502558.6.peg.2307 and 502558.6.peg.2306 and 502558.6.peg.2311 and 502558.6.peg.2324 and 502558.6.peg.84 and 502558.6.peg.733 and 502558.6.peg.2309 and 502558.6.peg.2319 and 502558.6.peg.2320 and 502558.6.peg.992 and 502558.6.peg.1785 and 502558.6.peg.1186 and 502558.6.peg.812 and 502558.6.peg.1875 and 502558.6.peg.2329 and 502558.6.peg.2315 and 502558.6.peg.2183 and 502558.6.peg.981 and 502558.6.peg.2422 and 502558.6.peg.811 and 502558.6.peg.1916 and 502558.6.peg.834 and 502558.6.peg.253 and 502558.6.peg.2304 and 502558.6.peg.1254 and 502558.6.peg.746 and 502558.6.peg.2264 and 502558.6.peg.2318 and 502558.6.peg.2263 and 502558.6.peg.373 and 502558.6.peg.1661 and 502558.6.peg.1099 and 502558.6.peg.1648 and 502558.6.peg.2603 and 502558.6.peg.2423 and 502558.6.peg.2325 and 502558.6.peg.635 and 502558.6.peg.1617 and 502558.6.peg.82 and 502558.6.peg.2314 and 502558.6.peg.2313 and 502558.6.peg.1395 and 502558.6.peg.2330 and (502558.6.peg.1881 or 502558.6.peg.479) and 502558.6.peg.2317 and 502558.6.peg.2312 and 502558.6.peg.2308 and 502558.6.peg.1915 and 502558.6.peg.2305 and (502558.6.peg.2087 or 502558.6.peg.1967) and 502558.6.peg.416 and 502558.6.peg.1177 and 502558.6.peg.1790 and 502558.6.peg.1917 and 502558.6.peg.973 and 502558.6.peg.2310 and 502558.6.peg.1336 and 502558.6.peg.2326 and 502558.6.peg.2316 and 502558.6.peg.1359 and 502558.6.peg.1616 and 502558.6.peg.2421 and 502558.6.peg.85 and 502558.6.peg.374 and 502558.6.peg.1808 and 502558.6.peg.2327 and 502558.6.peg.1600 and 502558.6.peg.2424 and 502558.6.peg.969 and 502558.6.peg.1622 and 502558.6.peg.2419 and 502558.6.peg.1874

4. RNA transcription
   -> RNA transcription  (cytosol)
   Genes: 502558.6.peg.919 and 502558.6.peg.1182 and 502558.6.peg.2420 and 502558.6.peg.2503 and 502558.6.peg.1619 and 502558.6.peg.680 and 502558.6.peg.1646 and 502558.6.peg.679 and 502558.6.peg.1189

Boundary reactions, cytosol, leaves the system: cardiolipin (tetraoctadecanoyl, n-C18:0); cardiolipin (14-methyl-hexadecanoyl, anteiso-C17); cardiolipin (15-methyl-hexadecanoyl, iso-C17); KDO(2)-lipid IV(A) with laurate.

Boundary reactions, extracellular space, both ways: 3-Dehydrochenodeoxycholate; 3-Dehydrocholate; 4-Aminobutanoate; 4-hydroxybenzoate; acetate; Adenosine; 2-Oxoglutarate; L-alanine; L-alanyl-L-aspartate; L-alanyl-L-glutamine; L-alanyl-L-glutamate; L-alanylglycine; L-alanyl-L-histidine; L-alanyl-L-leucine; L-alanyl-L-threonine; D-Arabinose; L-arabinose; L-argininium(1+); L-asparagine; arsenite; arsenate; L-aspartate(1-); Biotin; calcium(2+); Cadmium; cellobiose; L-cysteinylglycine; N,N-diacetylchitobiose; Chloride; carbon dioxide; Co2+; L-Carnitine; crotonobetaine; Cu2+; L-cysteine; laurate; Dimethyl sulfide; Dimethyl sulfoxide; Fe2+; Fe3+; Folate; Formate; gamma-butyrobetaine; D-glucose; L-glutamine; L-glutamate(1-); Glycine; Glycyl-L-asparagine; Glycyl-L-aspartate; Glycerol 3-phosphate; Gly-Cys; Glycyl-L-glutamine; Glycyl-L-glutamate; Glycylleucine; Glycyl-L-methionine; Glycylphenylalanine; Glycylproline; Glycyl-L-tyrosine; proton; Hydrogen; Water; Hydrogen sulfide; Hexadecanoate (n-C16:0); Hg2+; L-histidine; Isochenodeoxycholate; Isocholate; potassium; (S)-lactate; L-leucine; L-lysinium(1+); (S)-malate(2-); Maltose; L-methionine; L-methionyl-L-alanine; magnesium; Mn2+; Sodium; Nicotinate; Ammonium; Nitrite; Nitrate; O2; octadecanoate (n-C18:0); Ornithine; Lead; L-phenylalanine; Protoheme; hydrogenphosphate; (R)-Pantothenate; Diphosphate; L-proline; Pyridoxal; Riboflavin; Siroheme; sulfate; Spermidine; Succinate; Taurine; Tetrathionate; Thiamin; L-threonine; trimethylamine; Trimethylamine N-oxide; L-tryptophan; thiosulfate(2-); tetradecanoate (n-C14:0); L-tyrosine; uracil; Xanthine; Zinc.

Boundary reactions, cytosol, both ways: Produced biomass.

Genes: 502558.6.peg.6, 502558.6.peg.5, 502558.6.peg.1239, 502558.6.peg.460, 502558.6.peg.1449, 502558.6.peg.1360, 502558.6.peg.1978, 502558.6.peg.1645, 502558.6.peg.83, 502558.6.peg.1682, 502558.6.peg.1023, 502558.6.peg.1683, 502558.6.peg.1009, 502558.6.peg.1, 502558.6.peg.755, 502558.6.peg.268, 502558.6.peg.882, 502558.6.peg.2339, 502558.6.peg.2, 502558.6.peg.1181, 502558.6.peg.2059, 502558.6.peg.727, 502558.6.peg.2307, 502558.6.peg.2306, 502558.6.peg.2311, 502558.6.peg.2324, 502558.6.peg.84, 502558.6.peg.733, 502558.6.peg.2309, 502558.6.peg.2319, 502558.6.peg.2320, 502558.6.peg.992, 502558.6.peg.1785, 502558.6.peg.1186, 502558.6.peg.812, 502558.6.peg.1875, 502558.6.peg.2329, 502558.6.peg.2315, 502558.6.peg.2183, 502558.6.peg.981, 502558.6.peg.2422, 502558.6.peg.811, 502558.6.peg.1916, 502558.6.peg.834, 502558.6.peg.253, 502558.6.peg.2304, 502558.6.peg.1254, 502558.6.peg.746, 502558.6.peg.2264, 502558.6.peg.2318, 502558.6.peg.2263, 502558.6.peg.373, 502558.6.peg.1661, 502558.6.peg.1099, 502558.6.peg.1648, 502558.6.peg.2603, 502558.6.peg.2423, 502558.6.peg.2325, 502558.6.peg.635, 502558.6.peg.1617, 502558.6.peg.82, 502558.6.peg.2314, 502558.6.peg.2313, 502558.6.peg.1395, 502558.6.peg.2330, 502558.6.peg.1881, 502558.6.peg.479, 502558.6.peg.2317, 502558.6.peg.2312, 502558.6.peg.2308, 502558.6.peg.1915, 502558.6.peg.2305, 502558.6.peg.2087, 502558.6.peg.1967, 502558.6.peg.416, 502558.6.peg.1177, 502558.6.peg.1790, 502558.6.peg.1917, 502558.6.peg.973, 502558.6.peg.2310, 502558.6.peg.1336, 502558.6.peg.2326, 502558.6.peg.2316, 502558.6.peg.1359, 502558.6.peg.1616, 502558.6.peg.2421, 502558.6.peg.85, 502558.6.peg.374, 502558.6.peg.1808, 502558.6.peg.2327, 502558.6.peg.1600, 502558.6.peg.2424, 502558.6.peg.969, 502558.6.peg.1622, 502558.6.peg.2419, 502558.6.peg.1874, 502558.6.peg.919, 502558.6.peg.1182, 502558.6.peg.2420, 502558.6.peg.2503, 502558.6.peg.1619, 502558.6.peg.680, 502558.6.peg.1646, 502558.6.peg.679, 502558.6.peg.1189

Subsystem: Exchange/demand reaction